Cardiolipin Biosynthesis CL(a-13:0/i-21:0/a-15:0/i-17:0)[rac] (SMP0481532)

Organism: Homo sapiens
Category: Metabolite Pathway / Metabolic

Description
Cardiolipin (CL) is an important component of the inner mitochondrial membrane where it constitutes about 20% of the total lipid composition. It is essential for the optimal function of numerous enzymes that are involved in mitochondrial energy metabolism (Wikipedia). Cardiolipin biosynthesis occurs mainly in the mitochondria, but there also exists an alternative synthesis route for CDP-diacylglycerol that takes place in the endoplasmic reticulum. This second route may supplement this pathway. All membrane-localized enzymes are coloured dark green in the image. First, dihydroxyacetone phosphate (or glycerone phosphate) from glycolysis is used by the cytosolic enzyme glycerol-3-phosphate dehydrogenase [NAD(+)] to synthesize sn-glycerol 3-phosphate. Second, the mitochondrial outer membrane enzyme glycerol-3-phosphate acyltransferase esterifies an acyl-group to the sn-1 position of sn-glycerol 3-phosphate to form 1-acyl-sn-glycerol 3-phosphate (lysophosphatidic acid or LPA). Third, the enzyme 1-acyl-sn-glycerol-3-phosphate acyltransferase converts LPA into phosphatidic acid (PA or 1,2-diacyl-sn-glycerol 3-phosphate) by esterifying an acyl-group to the sn-2 position of the glycerol backbone. PA is then transferred to the inner mitochondrial membrane to continue cardiolipin synthesis. Fourth, magnesium-dependent phosphatidate cytidylyltransferase catalyzes the conversion of PA into CDP-diacylglycerol. Fifth, CDP-diacylglycerol--glycerol-3-phosphate 3-phosphatidyltransferase synthesizes phosphatidylglycerophosphate (PGP). Sixth, phosphatidylglycerophosphatase and protein-tyrosine phosphatase dephosphorylates PGP to form phosphatidylglycerol (PG). Last, cardiolipin synthase catalyzes the synthesis of cardiolipin by transferring a phosphatidyl group from a second CDP-diacylglycerol to PG. It requires a divalent metal cation cofactor.

Reactions among these elements
1. Dihydroxyacetone phosphate + NADH => Glycerol 3-phosphate + NAD; enzyme: Glycerol-3-phosphate dehydrogenase [NAD(+)], cytoplasmic (GPD1)
2. Anteisotridecanoyl-CoA + Glycerol 3-phosphate => Coenzyme A + LysoPA(a-13:0/0:0); enzyme: Glycerol-3-phosphate acyltransferase (GPAM)
3. LysoPA(a-13:0/0:0) + Isoheneicosanoyl-CoA => PA(a-13:0/i-21:0) + Coenzyme A; enzyme: 1-Acyl-sn-glycerol-3-phosphate acyltransferase epsilon (AGPAT5)
4. Cytidine triphosphate + PA(a-13:0/i-21:0) => Pyrophosphate + CDP-DG(a-13:0/i-21:0); enzyme: Phosphatidate cytidylyltransferase 2 (CDS2)
5. CDP-DG(a-13:0/i-21:0) + Glycerol 3-phosphate => PGP(a-13:0/i-21:0) + Cytidine monophosphate; enzyme: CDP-diacylglycerol--glycerol-3-phosphate 3-phosphatidyltransferase, mitochondrial (PGS1)

Proteins
Glycerol-3-phosphate dehydrogenase [NAD(+)], cytoplasmic (GPD1, P21695); 1-Acyl-sn-glycerol-3-phosphate acyltransferase epsilon (AGPAT5, Q9NUQ2); Phosphatidate cytidylyltransferase 2 (CDS2, O95674); CDP-diacylglycerol--glycerol-3-phosphate 3-phosphatidyltransferase, mitochondrial (PGS1, Q32NB8); Phosphatidylglycerophosphatase and protein-tyrosine phosphatase 1 (PTPMT1, Q8WUK0); Cardiolipin synthase (CRLS1, Q9UJA2); Glycerol-3-phosphate acyltransferase

Genes in the diagram
GPAM

Metabolites
Anteisotridecanoyl-CoA; CDP-DG(a-13:0/i-21:0); CDP-DG(a-15:0/i-17:0); Coenzyme A; Cytidine monophosphate; Cytidine triphosphate; Dihydroxyacetone phosphate; Glycerol 3-phosphate; Hydrogen Ion; Isoheneicosanoyl-CoA; LysoPA(a-13:0/0:0); NAD; NADH; PA(a-13:0/i-21:0); PG(16:0/16:0); PGP(a-13:0/i-21:0); Phosphate; Pyrophosphate; Water

References
PMID 16678169, PMID 21173190, PMID 22409430, PMID 16460752, PMID 18238778, PMID 24549054, PMID 7772607, PMID 14702039, PMID 17974005